Path2Models BMID000000141399: Reactions with no subsystem (part 2 of 5)
Organism: Dechloromonas aromatica (strain RCB)
687 reactions and 527 genes.

139. MNXR37880_i, EC 2.3.1.41
   CO(2) + a 3-oxo-hexanoyl-[acp] + holo-[acyl-carrier protein] ⇌ a butyryl-[acp] + a malonyl-[acp]  (intracellular)
   Genes: MetaCyc_GI5B_2073_MONOMER or MetaCyc_GI5B_2077_MONOMER or MetaCyc_GI5B_2431_MONOMER or MetaCyc_GI5B_4249_MONOMER or MetaCyc_GI5B_4264_MONOMER

140. MNXR63792_i, EC 2.3.1.41
   H(+) + a butyryl-[acp] + malonyl-CoA ⇌ CoA + CO(2) + a 3-oxo-hexanoyl-[acp]  (intracellular)
   Genes: MetaCyc_GI5B_1215_MONOMER or MetaCyc_GI5B_2437_MONOMER or MetaCyc_GI5B_235_MONOMER or MetaCyc_GI5B_930_MONOMER or MetaCyc_GI5B_2073_MONOMER or MetaCyc_GI5B_2077_MONOMER or MetaCyc_GI5B_2414_MONOMER or MetaCyc_GI5B_2431_MONOMER or MetaCyc_GI5B_4249_MONOMER or MetaCyc_GI5B_4264_MONOMER

141. MNXR23864_i, EC 1.1.1.100
   H(+) + NADPH + a 3-oxo-hexanoyl-[acp] ⇌ an (R)-3-hydroxyhexanoyl-[acp] + NADP(+)  (intracellular)
   Genes: MetaCyc_GI5B_235_MONOMER or MetaCyc_GI5B_930_MONOMER or MetaCyc_GI5B_1660_MONOMER or MetaCyc_GI5B_2075_MONOMER or MetaCyc_GI5B_2414_MONOMER or MetaCyc_GI5B_4267_MONOMER

142. MNXR23865_i, EC 4.2.1.59
   H2O + a trans hex-2-enoyl-[acp] ⇌ an (R)-3-hydroxyhexanoyl-[acp]  (intracellular)

143. MNXR64058_i, EC 1.1.1.100
   H(+) + a cis,cis-delta5,17-3-oxo-C36:2-[acp] + NADPH ⇌ a cis,cis-delta5,17-3-hydroxyC36:2[acp] + NADP(+)  (intracellular)
   Genes: MetaCyc_GI5B_1660_MONOMER or MetaCyc_GI5B_2075_MONOMER or MetaCyc_GI5B_4267_MONOMER

144. MNXR23880_i, EC 1.3.1.39
   H(+) + NADPH + a trans tetradec-2-enoyl-[acp] ⇌ NADP(+) + a myristoyl-[acp]  (intracellular)
   Genes: MetaCyc_GI5B_235_MONOMER or MetaCyc_GI5B_930_MONOMER or MetaCyc_GI5B_2414_MONOMER

145. MNXR63797_i, EC 2.3.1.41
   H(+) + a myristoyl-[acp] + malonyl-CoA ⇌ CoA + CO(2) + a 3-oxo-palmitoyl-[acp]  (intracellular)
   Genes: MetaCyc_GI5B_1215_MONOMER or MetaCyc_GI5B_2437_MONOMER or MetaCyc_GI5B_235_MONOMER or MetaCyc_GI5B_930_MONOMER or MetaCyc_GI5B_2073_MONOMER or MetaCyc_GI5B_2077_MONOMER or MetaCyc_GI5B_2414_MONOMER or MetaCyc_GI5B_2431_MONOMER or MetaCyc_GI5B_4249_MONOMER or MetaCyc_GI5B_4264_MONOMER

146. MNXR37885_i, EC 2.3.1.41
   CO(2) + a 3-oxo-palmitoyl-[acp] + holo-[acyl-carrier protein] ⇌ a myristoyl-[acp] + a malonyl-[acp]  (intracellular)

147. MNXR23953_i, EC 1.3.1.9
   H(+) + NADH(2-) + a trans tetradec-2-enoyl-[acp] ⇌ a myristoyl-[acp] + NAD(+)  (intracellular)

148. MNXR37201_i, EC 2.3.1.-
   holo-[acyl-carrier protein] + Kdo2-lipid A(6-) ⇌ (KDO)2-(lauroyl)-lipid IVA + a myristoyl-[acp]  (intracellular)
   Genes: MetaCyc_GI5B_199_MONOMER

149. NADH:acceptor oxidoreductase, EC 1.6.99.3, 1.6.99.5
   H(+) + NADH(2-) + an oxidized electron acceptor ⇌ AH2 + NAD(+)  (intracellular)
   Genes: MetaCyc_GI5B_1014_MONOMER

150. succinate:acceptor oxidoreductase, EC 1.3.99.1
   AH2 + fumarate(2-) ⇌ succinate(2-) + an oxidized electron acceptor  (intracellular)
   Genes: Daro_1776 or Daro_1777 or Daro_1778 or Daro_2862 or Daro_2863 or Daro_2864 or Daro_2865 or MetaCyc_GI5B_1832_MONOMER or MetaCyc_GI5B_1978_MONOMER

151. NADPH:acceptor oxidoreductase, EC 1.6.99.1, 1.6.99.6
   H(+) + NADPH + an oxidized electron acceptor ⇌ AH2 + NADP(+)  (intracellular)
   Genes: MetaCyc_GI5B_1442_MONOMER or MetaCyc_GI5B_1869_MONOMER or MetaCyc_GI5B_2135_MONOMER or MetaCyc_GI5B_2868_MONOMER

152. MNXR62090_i
   H(+) + AH2 + 2-(sulfomethyl)thiazolidine-4-carboxylate ⇌ sulfoethylcysteine + an oxidized electron acceptor  (intracellular)

153. MNXR63946_i
   H(+) + H2O + (Z)-3-aminoacrylate + an oxidized electron acceptor ⇌ AH2 + (Z)-3-aminoperacrylic acid  (intracellular)

154. MNXR63485_i, EC 1.97.1.3
   AH2 + poly(sulfide) macromolecule ⇌ poly(sulfide) macromolecule + hydrogen sulfide + an oxidized electron acceptor  (intracellular)
   Genes: MetaCyc_GI5B_2670_MONOMER

155. MNXR37787_i
   H(+) + poly(sulfide) macromolecule ⇌ elemental sulfur + hydrogen sulfide  (intracellular)

156. MNXR24790_i
   elemental sulfur + glutathione ⇌ S-sulfanylglutathionate(1-)  (intracellular)

157. MNXR37333_i
   2 H(+) + 2 S-sulfanylglutathionate(1-) ⇌ bisorganyltrisulfane + hydrogen sulfide  (intracellular)

158. MNXR63990_i, EC 2.8.1.8
   2 5'-deoxyadenosine + 2 L-methionine zwitterion + a [lipoyl-carrier protein] N6-lipoyl-L-lysine ⇌ 2 S-adenosyl-L-methionine + a [lipoyl-carrier protein] N6-octanoyl-L-lysine + 2 hydrogen sulfide  (intracellular)
   Genes: MetaCyc_GI5B_296_MONOMER

159. MNXR63877_i
   ATP + octanoate + lipoylprotein ⇌ diphosphate(3-) + AMP + a [lipoyl-carrier protein] N6-octanoyl-L-lysine  (intracellular)

160. MNXR63989_i, EC 2.3.1.181
   an octanoyl-[acp] + lipoylprotein ⇌ a [lipoyl-carrier protein] N6-octanoyl-L-lysine + holo-[acyl-carrier protein]  (intracellular)
   Genes: MetaCyc_GI5B_297_MONOMER

161. MNXR37316_i, EC 2.3.1.41
   a 3-oxo-cis-Δ9-hexadecenoyl-[acp] + CO(2) + holo-[acyl-carrier protein] ⇌ a cis-Δ7-tetradecenoyl-[acp] + a malonyl-[acp]  (intracellular)
   Genes: MetaCyc_GI5B_2073_MONOMER or MetaCyc_GI5B_2077_MONOMER or MetaCyc_GI5B_2431_MONOMER or MetaCyc_GI5B_4249_MONOMER or MetaCyc_GI5B_4264_MONOMER

162. MNXR20967_i, EC 1.3.1.10
   H(+) + a trans-Δ3-cis-Δ7-tetradecenoyl-[acp] + NADPH ⇌ a cis-Δ7-tetradecenoyl-[acp] + NADP(+)  (intracellular)

163. MNXR23883_i, EC 1.3.1.39
   H(+) + NADPH + a trans hexadecenoyl-[acp] ⇌ a palmitoyl-[acp] + NADP(+)  (intracellular)
   Genes: MetaCyc_GI5B_235_MONOMER or MetaCyc_GI5B_930_MONOMER or MetaCyc_GI5B_2414_MONOMER

164. MNXR37887_i, EC 3.1.2.14
   H2O + a palmitoyl-[acp] ⇌ H(+) + palmitate + holo-[acyl-carrier protein]  (intracellular)

165. MNXR62017_i, EC 2.3.1.39
   H(+) + holo-[acyl-carrier protein] + malonyl-CoA ⇌ CoA + a malonyl-[acp]  (intracellular)
   Genes: MetaCyc_GI5B_235_MONOMER or MetaCyc_GI5B_930_MONOMER or MetaCyc_GI5B_2074_MONOMER or MetaCyc_GI5B_2414_MONOMER

166. MNXR64033_i, EC 2.3.1.41
   a cis-delta7-C26:1-[acp] + a malonyl-[acp] ⇌ a cis-delta9-3-oxo-C28:1-[acp] + CO(2) + holo-[acyl-carrier protein]  (intracellular)
   Genes: MetaCyc_GI5B_2073_MONOMER or MetaCyc_GI5B_2077_MONOMER or MetaCyc_GI5B_2431_MONOMER or MetaCyc_GI5B_4249_MONOMER or MetaCyc_GI5B_4264_MONOMER

167. MNXR64084_i, EC 2.3.1.41
   a cis-delta15-C34:1-[acp] + a malonyl-[acp] ⇌ a cis-delta17-3-oxo-C36:1-[acp] + CO(2) + holo-[acyl-carrier protein]  (intracellular)
   Genes: MetaCyc_GI5B_2073_MONOMER or MetaCyc_GI5B_2077_MONOMER or MetaCyc_GI5B_2431_MONOMER or MetaCyc_GI5B_4249_MONOMER or MetaCyc_GI5B_4264_MONOMER

168. MNXR64086_i, EC 1.1.1.100
   H(+) + a cis-delta17-3-oxo-C36:1-[acp] + NADPH ⇌ a cis-delta17-3-hydroxyC36:1-[acp] + NADP(+)  (intracellular)
   Genes: MetaCyc_GI5B_1660_MONOMER or MetaCyc_GI5B_2075_MONOMER or MetaCyc_GI5B_4267_MONOMER

169. MNXR64075_i, EC 1.1.1.100
   H(+) + a cis,cis-delta11,23-3-oxo-C42:2-[acp] + NADPH ⇌ a cis,cis-delta11,23-3-hydroxyC42:2-[acp] + NADP(+)  (intracellular)
   Genes: MetaCyc_GI5B_1660_MONOMER or MetaCyc_GI5B_2075_MONOMER or MetaCyc_GI5B_4267_MONOMER

170. MNXR20331_i, EC 1.3.1.10
   H(+) + a trans-2-enoyl-[acyl-carrier protein] + NADPH ⇌ NADP(+) + a 2,3,4-saturated fatty acyl-[acp]  (intracellular)
   Genes: MetaCyc_GI5B_235_MONOMER or MetaCyc_GI5B_930_MONOMER or MetaCyc_GI5B_2414_MONOMER

171. MNXR36837_i, EC 2.3.1.41
   CO(2) + a 3-oxoacyl-[acp] + holo-[acyl-carrier protein] ⇌ a 2,3,4-saturated fatty acyl-[acp] + a malonyl-[acp]  (intracellular)
   Genes: MetaCyc_GI5B_235_MONOMER or MetaCyc_GI5B_930_MONOMER or MetaCyc_GI5B_2073_MONOMER or MetaCyc_GI5B_2077_MONOMER or MetaCyc_GI5B_2414_MONOMER or MetaCyc_GI5B_2431_MONOMER or MetaCyc_GI5B_4249_MONOMER or MetaCyc_GI5B_4264_MONOMER

172. MNXR20330_i, EC 1.3.1.9
   H(+) + NADH(2-) + a trans-2-enoyl-[acyl-carrier protein] ⇌ a 2,3,4-saturated fatty acyl-[acp] + NAD(+)  (intracellular)
   Genes: MetaCyc_GI5B_1013_MONOMER or MetaCyc_GI5B_1992_MONOMER

173. MNXR62610_i, EC 1.1.1.35
   H(+) + NADH(2-) + 3-oxodecanoyl-CoA ⇌ (S)-3-hydroxydecanoyl-CoA + NAD(+)  (intracellular)
   Genes: MetaCyc_GI5B_385_MONOMER or MetaCyc_GI5B_1598_MONOMER or MetaCyc_GI5B_1600_MONOMER or MetaCyc_GI5B_2413_MONOMER

174. MNXR62629_i, EC 1.1.1.35
   H(+) + NADH(2-) + 3-oxohexanoyl-CoA ⇌ (S)-3-hydroxyhexanoyl-CoA + NAD(+)  (intracellular)
   Genes: MetaCyc_GI5B_385_MONOMER or MetaCyc_GI5B_1598_MONOMER or MetaCyc_GI5B_1600_MONOMER or MetaCyc_GI5B_2413_MONOMER

175. MNXR21331_i, EC 1.1.1.35
   H(+) + NADH(2-) + 4-hydroxybenzoyl-acetyl-CoA ⇌ 3-(4-hydroxyphenyl)-3-hydroxy-propionyl-CoA + NAD(+)  (intracellular)
   Genes: MetaCyc_GI5B_385_MONOMER or MetaCyc_GI5B_1598_MONOMER or MetaCyc_GI5B_1600_MONOMER or MetaCyc_GI5B_2413_MONOMER

176. MNXR21330_i, EC 4.2.1.17
   H2O + 4-coumaroyl-CoA ⇌ 3-(4-hydroxyphenyl)-3-hydroxy-propionyl-CoA  (intracellular)
   Genes: MetaCyc_GI5B_2160_MONOMER or MetaCyc_GI5B_4090_MONOMER or MetaCyc_GI5B_96_MONOMER or MetaCyc_GI5B_182_MONOMER or MetaCyc_GI5B_384_MONOMER or MetaCyc_GI5B_395_MONOMER or MetaCyc_GI5B_396_MONOMER or MetaCyc_GI5B_575_MONOMER or MetaCyc_GI5B_2417_MONOMER or MetaCyc_GI5B_3395_MONOMER

177. MNXR22345_i, EC 1.1.1.35
   H(+) + NADH(2-) + 3-[(3aS,4S,5R,7aS)-5-hydroxy-7a-methyl-1-oxo-octahydro-1H-inden-4-yl]-3-oxopropanoyl-CoA ⇌ NAD(+) + 3-[(3aS,4S,5R,7aS)-5-hydroxy-7a-methyl-1-oxo-octahydro-1H-inden-4-yl]-3-hydroxypropanoyl-CoA  (intracellular)
   Genes: MetaCyc_GI5B_385_MONOMER or MetaCyc_GI5B_1598_MONOMER or MetaCyc_GI5B_1600_MONOMER or MetaCyc_GI5B_2413_MONOMER

178. MNXR22344_i, EC 4.2.1.-
   H2O + (2E)-3-[(3aS,4S,5R,7aS)-5-hydroxy-7a-methyl-1-oxo-octahydro-1H-inden-4-yl]prop-2-enoyl-CoA ⇌ 3-[(3aS,4S,5R,7aS)-5-hydroxy-7a-methyl-1-oxo-octahydro-1H-inden-4-yl]-3-hydroxypropanoyl-CoA  (intracellular)

179. MNXR22552_i, EC 1.1.1.-
   NADH(2-) + CO(2) + D-ribulose 5-phosphate(2-) ⇌ 6-phosphonatooxy-D-gluconate + NAD(+)  (intracellular)

180. MNXR13475_i, EC 1.6.5.3, 1.6.5.9, 1.6.99.-, 1.6.99.5
   H(+) + NADH(2-) + menadione ⇌ menadiol + NAD(+)  (intracellular)
   Genes: MetaCyc_GI5B_989_MONOMER

181. MNXR62429_i, EC 1.1.1.35
   H(+) + NADH(2-) + acetoacetyl-CoA ⇌ (S)-3-hydroxybutanoyl-CoA(4-) + NAD(+)  (intracellular)
   Genes: MetaCyc_GI5B_385_MONOMER or MetaCyc_GI5B_1598_MONOMER or MetaCyc_GI5B_1600_MONOMER or MetaCyc_GI5B_2413_MONOMER

182. MNXR22324_i, EC 1.1.1.35
   H(+) + NADH(2-) + 3,22-dioxochol-4-en-24-oyl-CoA ⇌ NAD(+) + 22-hydroxy-3-oxochol-4-en-24-oyl-CoA  (intracellular)
   Genes: MetaCyc_GI5B_385_MONOMER or MetaCyc_GI5B_1598_MONOMER or MetaCyc_GI5B_1600_MONOMER or MetaCyc_GI5B_2413_MONOMER

183. MNXR61444_i, EC 1.1.1.211, 1.1.1.35
   H(+) + NADH(2-) + 3-oxo-fatty acyl-CoA(4-) ⇌ a (3S)-3-hydroxyacyl-CoA + NAD(+)  (intracellular)
   Genes: MetaCyc_GI5B_385_MONOMER or MetaCyc_GI5B_1598_MONOMER or MetaCyc_GI5B_1600_MONOMER or MetaCyc_GI5B_2413_MONOMER

184. MNXR20609_i, EC 5.1.2.3
   a (3R)-3-hydroxyacyl-CoA ⇌ a (3S)-3-hydroxyacyl-CoA  (intracellular)
   Genes: MetaCyc_GI5B_2413_MONOMER

185. MNXR20333_i, EC 4.2.1.17, 4.2.1.74
   H2O + a trans-2-enoyl-CoA ⇌ a (3S)-3-hydroxyacyl-CoA  (intracellular)
   Genes: MetaCyc_GI5B_2160_MONOMER or MetaCyc_GI5B_4090_MONOMER or MetaCyc_GI5B_96_MONOMER or MetaCyc_GI5B_182_MONOMER or MetaCyc_GI5B_384_MONOMER or MetaCyc_GI5B_395_MONOMER or MetaCyc_GI5B_396_MONOMER or MetaCyc_GI5B_575_MONOMER or MetaCyc_GI5B_2417_MONOMER or MetaCyc_GI5B_3395_MONOMER

186. MNXR22320_i, EC 1.1.1.35
   H(+) + NADH(2-) + 3,24-dioxocholest-4-en-26-oyl-CoA ⇌ NAD(+) + 24-hydroxy-3-oxocholest-4-en-26-oyl-CoA  (intracellular)
   Genes: MetaCyc_GI5B_385_MONOMER or MetaCyc_GI5B_1598_MONOMER or MetaCyc_GI5B_1600_MONOMER or MetaCyc_GI5B_2413_MONOMER

187. (S)-3-methyl-2-oxopentanoate:NAD+ 2-oxidoreductase (CoA-methylbutanoylating), EC 1.2.1.-, 1.2.1.25
   CoA + (S)-3-methyl-2-oxovalerate + NAD(+) ⇌ NADH(2-) + CO(2) + 2-methylbutanoyl-CoA  (intracellular)
   Genes: MetaCyc_GI5B_3777_MONOMER

188. MNXR36760_i, EC 1.3.8.5
   an oxidized electron-transfer flavoprotein + 2-methylbutanoyl-CoA ⇌ a reduced electron-transfer flavoprotein + 2-methylbut-2-enoyl-CoA  (intracellular)

189. MNXR20180_i, EC 1.3.8.1
   crotonoyl-CoA(4-) + a reduced electron-transfer flavoprotein ⇌ an oxidized electron-transfer flavoprotein + butanoyl-CoA  (intracellular)

190. MNXR63112_i, EC 1.3.8.7
   an oxidized electron-transfer flavoprotein + decanoyl-CoA ⇌ a reduced electron-transfer flavoprotein + trans-dec-2-enoyl-CoA  (intracellular)
   Genes: MetaCyc_GI5B_102_MONOMER or MetaCyc_GI5B_236_MONOMER or MetaCyc_GI5B_556_MONOMER or MetaCyc_GI5B_1258_MONOMER or MetaCyc_GI5B_1595_MONOMER or MetaCyc_GI5B_1606_MONOMER or MetaCyc_GI5B_2416_MONOMER

191. MNXR62459_i, EC 1.3.8.7
   an oxidized electron-transfer flavoprotein + a medium-chain 2,3,4-saturated fatty acyl CoA ⇌ a reduced electron-transfer flavoprotein + a medium-chain trans-2,3-dehydroacyl-CoA  (intracellular)
   Genes: MetaCyc_GI5B_102_MONOMER or MetaCyc_GI5B_236_MONOMER or MetaCyc_GI5B_556_MONOMER or MetaCyc_GI5B_1258_MONOMER or MetaCyc_GI5B_1595_MONOMER or MetaCyc_GI5B_1606_MONOMER or MetaCyc_GI5B_2416_MONOMER

192. MNXR61857_i, EC 1.3.8.-
   an oxidized electron-transfer flavoprotein + a 2,3,4-saturated fatty acyl CoA ⇌ a reduced electron-transfer flavoprotein + a trans-2-enoyl-CoA  (intracellular)
   Genes: MetaCyc_GI5B_102_MONOMER or MetaCyc_GI5B_236_MONOMER or MetaCyc_GI5B_556_MONOMER or MetaCyc_GI5B_1258_MONOMER or MetaCyc_GI5B_1595_MONOMER or MetaCyc_GI5B_1606_MONOMER or MetaCyc_GI5B_2416_MONOMER

193. MNXR63858_i, EC 1.3.8.4
   an oxidized electron-transfer flavoprotein + isovaleryl-CoA ⇌ a reduced electron-transfer flavoprotein + 3-methylcrotonyl-CoA  (intracellular)
   Genes: MetaCyc_GI5B_106_MONOMER

194. MNXR24757_i, EC 1.5.8.3
   H2O + an oxidized electron-transfer flavoprotein + sarcosine ⇌ a reduced electron-transfer flavoprotein + glycine + formaldehyde  (intracellular)

195. methanol:hydrogen-peroxide oxidoreductase, EC 1.11.1.21, 1.11.1.6, 1.11.1.7
   2 H2O + formaldehyde ⇌ methanol + hydrogen peroxide  (intracellular)
   Genes: Daro_0523 or Daro_3836

196. MNXR21002_i, EC 3.1.1.1
   H(+) + methanol + indole-3-acetate ⇌ methyl indole-3-acetate + H2O  (intracellular)
   Genes: MetaCyc_GI5B_2121_MONOMER or MetaCyc_GI5B_2190_MONOMER or MetaCyc_GI5B_3332_MONOMER

197. MNXR62209_i, EC 3.1.1.1
   H2O + methyl (-)-jasmonate ⇌ H(+) + methanol + jasmonate  (intracellular)
   Genes: MetaCyc_GI5B_2121_MONOMER or MetaCyc_GI5B_2190_MONOMER or MetaCyc_GI5B_3332_MONOMER

198. MNXR24752_i, EC 3.1.1.1
   H(+) + methanol + salicylate ⇌ methyl salicylate + H2O  (intracellular)
   Genes: MetaCyc_GI5B_2121_MONOMER or MetaCyc_GI5B_2190_MONOMER or MetaCyc_GI5B_3332_MONOMER

199. MNXR21513_i, EC 3.1.1.85
   H(+) + a pimelyl-[acp] + methanol ⇌ a pimelyl-[acp] methyl ester + H2O  (intracellular)

200. MNXR21512_i, EC 1.3.1.10
   H(+) + an enoylpimelyl-[acp] methyl ester + NADPH ⇌ a pimelyl-[acp] methyl ester + NADP(+)  (intracellular)

201. MNXR23876_i, EC 1.3.1.39
   H(+) + NADPH + a trans dodec-2-enoyl-[acp] ⇌ NADP(+) + a dodecanoyl-[acp]  (intracellular)

202. MNXR63796_i, EC 2.3.1.41
   H(+) + a dodecanoyl-[acp] + malonyl-CoA ⇌ CoA + CO(2) + a 3-oxo-myristoyl-[acp]  (intracellular)
   Genes: MetaCyc_GI5B_1215_MONOMER or MetaCyc_GI5B_2437_MONOMER or MetaCyc_GI5B_235_MONOMER or MetaCyc_GI5B_930_MONOMER or MetaCyc_GI5B_2073_MONOMER or MetaCyc_GI5B_2077_MONOMER or MetaCyc_GI5B_2414_MONOMER or MetaCyc_GI5B_2431_MONOMER or MetaCyc_GI5B_4249_MONOMER or MetaCyc_GI5B_4264_MONOMER

203. MNXR37315_i, EC 2.3.1.41
   a 3-oxo-cis-Δ7-tetradecenoyl-[acp] + CO(2) + holo-[acyl-carrier protein] ⇌ a cis-Δ5-dodecenoyl-[acp] + a malonyl-[acp]  (intracellular)
   Genes: MetaCyc_GI5B_1215_MONOMER or MetaCyc_GI5B_2437_MONOMER or MetaCyc_GI5B_2073_MONOMER or MetaCyc_GI5B_2077_MONOMER or MetaCyc_GI5B_2431_MONOMER or MetaCyc_GI5B_4249_MONOMER or MetaCyc_GI5B_4264_MONOMER

204. MNXR24132_i, EC 1.3.1.10
   H(+) + a trans-Δ3-cis-Δ5-dodecenoyl-[acp] + NADPH ⇌ a cis-Δ5-dodecenoyl-[acp] + NADP(+)  (intracellular)

205. NADPH:quinone oxidoreductase, EC 1.6.5.10, 1.6.5.2
   H(+) + a quinone + NADPH ⇌ a quinol + NADP(+)  (intracellular)
   Genes: MetaCyc_GI5B_1442_MONOMER or MetaCyc_GI5B_1869_MONOMER or MetaCyc_GI5B_2135_MONOMER or MetaCyc_GI5B_2868_MONOMER

206. MNXR23866_i, EC 1.3.1.39
   H(+) + NADPH + a trans hex-2-enoyl-[acp] ⇌ NADP(+) + a hexanoyl-[acp]  (intracellular)

207. MNXR63793_i, EC 2.3.1.41
   H(+) + a hexanoyl-[acp] + malonyl-CoA ⇌ CoA + CO(2) + a 3-oxo-octanoyl-[acp]  (intracellular)
   Genes: MetaCyc_GI5B_1215_MONOMER or MetaCyc_GI5B_2437_MONOMER or MetaCyc_GI5B_235_MONOMER or MetaCyc_GI5B_930_MONOMER or MetaCyc_GI5B_2073_MONOMER or MetaCyc_GI5B_2077_MONOMER or MetaCyc_GI5B_2414_MONOMER or MetaCyc_GI5B_2431_MONOMER or MetaCyc_GI5B_4249_MONOMER or MetaCyc_GI5B_4264_MONOMER

208. MNXR64009_i, EC 2.3.1.41
   a cis-delta17-C36:1-[acp] + a malonyl-[acp] ⇌ a cis-delta19-3-oxo-C38:1-[acp] + CO(2) + holo-[acyl-carrier protein]  (intracellular)
   Genes: MetaCyc_GI5B_2073_MONOMER or MetaCyc_GI5B_2077_MONOMER or MetaCyc_GI5B_2431_MONOMER or MetaCyc_GI5B_4249_MONOMER or MetaCyc_GI5B_4264_MONOMER

209. MNXR64012_i, EC 1.1.1.100
   H(+) + a cis-delta19-3-oxo-C38:1-[acp] + NADPH ⇌ a cis-delta19-3-hydroxyC38:1-[acp] + NADP(+)  (intracellular)

210. MNXR23862_i, EC 1.3.1.39
   H(+) + NADPH + a crotonyl-[acp] ⇌ NADP(+) + a butyryl-[acp]  (intracellular)
   Genes: MetaCyc_GI5B_235_MONOMER or MetaCyc_GI5B_930_MONOMER or MetaCyc_GI5B_2414_MONOMER

211. MNXR23948_i, EC 1.3.1.9
   H(+) + NADH(2-) + a crotonyl-[acp] ⇌ a butyryl-[acp] + NAD(+)  (intracellular)
   Genes: MetaCyc_GI5B_1013_MONOMER or MetaCyc_GI5B_1992_MONOMER

212. MNXR37261_i, EC 1.14.13.83
   H2O + NAD(+) + precorrin-3B ⇌ H(+) + NADH(2-) + precorrin-3A(7-) + dioxygen  (intracellular)

213. MNXR23951_i, EC 1.3.1.9
   H(+) + NADH(2-) + a trans-Δ2-decenoyl-[acp] ⇌ a decanoyl-[acp] + NAD(+)  (intracellular)
   Genes: MetaCyc_GI5B_1013_MONOMER or MetaCyc_GI5B_1992_MONOMER

214. MNXR23954_i, EC 1.3.1.9
   H(+) + NADH(2-) + a trans hexadecenoyl-[acp] ⇌ a palmitoyl-[acp] + NAD(+)  (intracellular)
   Genes: MetaCyc_GI5B_1013_MONOMER or MetaCyc_GI5B_1992_MONOMER

215. MNXR23950_i, EC 1.3.1.9
   H(+) + NADH(2-) + a trans oct-2-enoyl-[acp] ⇌ an octanoyl-[acp] + NAD(+)  (intracellular)
   Genes: MetaCyc_GI5B_1013_MONOMER or MetaCyc_GI5B_1992_MONOMER

216. MNXR23949_i, EC 1.3.1.9
   H(+) + NADH(2-) + a trans hex-2-enoyl-[acp] ⇌ a hexanoyl-[acp] + NAD(+)  (intracellular)

217. MNXR23952_i, EC 1.3.1.9
   H(+) + NADH(2-) + a trans dodec-2-enoyl-[acp] ⇌ a dodecanoyl-[acp] + NAD(+)  (intracellular)

218. acyl-[acyl-carrier-protein]:NAD+ oxidoreductase, EC 1.3.1.9
   H(+) + NADH(2-) + a trans-2-enoyl-[acyl-carrier protein] ⇌ NAD(+) + acyl-[acyl-carrier protein]  (intracellular)
   Genes: MetaCyc_GI5B_1013_MONOMER or MetaCyc_GI5B_1992_MONOMER

219. MNXR61508_i, EC 2.3.1.41
   CO(2) + a 3-oxoacyl-[acp] + holo-[acyl-carrier protein] ⇌ a malonyl-[acp] + acyl-[acyl-carrier protein]  (intracellular)
   Genes: MetaCyc_GI5B_1215_MONOMER or MetaCyc_GI5B_2437_MONOMER or MetaCyc_GI5B_2073_MONOMER or MetaCyc_GI5B_2077_MONOMER or MetaCyc_GI5B_2431_MONOMER or MetaCyc_GI5B_4249_MONOMER or MetaCyc_GI5B_4264_MONOMER

220. MNXR64020_i, EC 2.3.1.41
   a cis-delta11-3-oxo-C30:1-[acp] + CO(2) + holo-[acyl-carrier protein] ⇌ a cis-delta9-C28:1-[acp] + a malonyl-[acp]  (intracellular)
   Genes: MetaCyc_GI5B_2073_MONOMER or MetaCyc_GI5B_2077_MONOMER or MetaCyc_GI5B_2431_MONOMER or MetaCyc_GI5B_4249_MONOMER or MetaCyc_GI5B_4264_MONOMER

221. MNXR64045_i, EC 2.3.1.41
   a cis-delta5-C24:1-[acp] + a malonyl-[acp] ⇌ a cis-delta7-3-oxo-C26:1-[acp] + CO(2) + holo-[acyl-carrier protein]  (intracellular)
   Genes: MetaCyc_GI5B_2073_MONOMER or MetaCyc_GI5B_2077_MONOMER or MetaCyc_GI5B_2431_MONOMER or MetaCyc_GI5B_4249_MONOMER or MetaCyc_GI5B_4264_MONOMER

222. MNXR64034_i, EC 2.3.1.41
   a cis-delta11-C30:1-[acp] + a malonyl-[acp] ⇌ a cis-delta13-3-oxo-C32:1-[acp] + CO(2) + holo-[acyl-carrier protein]  (intracellular)
   Genes: MetaCyc_GI5B_2073_MONOMER or MetaCyc_GI5B_2077_MONOMER or MetaCyc_GI5B_2431_MONOMER or MetaCyc_GI5B_4249_MONOMER or MetaCyc_GI5B_4264_MONOMER

223. MNXR64047_i, EC 2.3.1.41
   a cis-delta13-C32:1-[acp] + a malonyl-[acp] ⇌ a cis-delta15-3-oxo-C34:1-[acp] + CO(2) + holo-[acyl-carrier protein]  (intracellular)
   Genes: MetaCyc_GI5B_2073_MONOMER or MetaCyc_GI5B_2077_MONOMER or MetaCyc_GI5B_2431_MONOMER or MetaCyc_GI5B_4249_MONOMER or MetaCyc_GI5B_4264_MONOMER

224. MNXR63809_i, EC 2.3.1.-
   holo-[acyl-carrier protein] + malonyl-CoA ⇌ CoA + a malonate decarboxylase (malonyl form)  (intracellular)

225. MNXR23977_i, EC 2.3.1.187
   malonate(2-) + a malonate decarboxylase (acetyl form) ⇌ acetate + a malonate decarboxylase (malonyl form)  (intracellular)

226. MNXR23978_i, EC 4.1.1.87
   H(+) + a malonate decarboxylase (malonyl form) ⇌ CO(2) + a malonate decarboxylase (acetyl form)  (intracellular)
   Genes: MetaCyc_GI5B_4094_MONOMER or MetaCyc_GI5B_4095_MONOMER or MetaCyc_GI5B_4096_MONOMER or MetaCyc_GI5B_4097_MONOMER or MetaCyc_GI5B_4098_MONOMER

227. MNXR22038_i
   H(+) + a reduced hydrogenase 3 + CO(2) ⇌ an oxidized hydrogenase 3 + formate  (intracellular)

228. MNXR62576_i
   2 H(+) + a reduced hydrogenase 3 ⇌ an oxidized hydrogenase 3 + H2  (intracellular)
   Genes: MetaCyc_GI5B_4050_MONOMER or MetaCyc_GI5B_4051_MONOMER

229. MNXR63898_i, EC 1.12.99.6
   2 H(+) + H2 + a menaquinone ⇌ 2 H(+) + a menaquinol  (intracellular)
   Genes: MetaCyc_GI5B_1017_MONOMER or MetaCyc_GI5B_2960_MONOMER or MetaCyc_GI5B_4038_MONOMER or MetaCyc_GI5B_4049_MONOMER or MetaCyc_GI5B_4050_MONOMER or MetaCyc_GI5B_4051_MONOMER or MetaCyc_GI5B_4065_MONOMER or MetaCyc_GI5B_4066_MONOMER

230. MNXR52426_i, EC 1.7.5.1
   2 H(+) + nitrite + H2O + a menaquinone ⇌ 2 H(+) + nitrate + a menaquinol  (intracellular)
   Genes: MetaCyc_GI5B_2649_MONOMER

231. MNXR52112_i, EC 1.3.5.4
   succinate(2-) + a menaquinone ⇌ a menaquinol + fumarate(2-)  (intracellular)
   Genes: MetaCyc_GI5B_1832_MONOMER or MetaCyc_GI5B_1978_MONOMER

232. MNXR63934_i, EC 1.3.5.3
   protoporphyrinogen(2-) + 3 a menaquinone ⇌ 3 a menaquinol + Protoporphyrin  (intracellular)

233. MNXR22505_i, EC 4.3.2.1
   L-canavanine + fumarate(2-) ⇌ canavaninosuccinate  (intracellular)
   Genes: MetaCyc_GI5B_3757_MONOMER

234. MNXR20784_i, EC 6.3.4.5
   H(+) + canavaninosuccinate + diphosphate(3-) + AMP ⇌ O-ureidohomoserine + ATP + L-aspartate(1-)  (intracellular)
   Genes: MetaCyc_GI5B_3104_MONOMER

235. MNXR62049_i, EC 1.9.6.1
   nitrite + ferricytochrome ⇌ nitrate + ferrocytochrome  (intracellular)
   Genes: MetaCyc_GI5B_2649_MONOMER

236. hydrogen:(acceptor) oxidoreductase, EC 1.12.1.2, 1.12.2.1, 1.12.99.6
   AH2 ⇌ an oxidized electron acceptor + H2  (intracellular)
   Genes: MetaCyc_GI5B_4050_MONOMER or MetaCyc_GI5B_4051_MONOMER or MetaCyc_GI5B_4065_MONOMER

237. (R)-2-hydroxy-acid:acceptor 2-oxidoreductase, EC 1.1.99.6
   pyruvate + AH2 ⇌ (R)-lactate + an oxidized electron acceptor  (intracellular)
   Genes: MetaCyc_GI5B_695_MONOMER

238. MNXR62680_i, EC 1.3.99.-
   AH2 + (2E)-3-[(3aS,4S,5R,7aS)-5-hydroxy-7a-methyl-1-oxo-octahydro-1H-inden-4-yl]prop-2-enoyl-CoA ⇌ 5-hydroxy-3-[(3aS,4S,5R,7aS)-7a-methyl-1,5-dioxo-octahydro-1H-inden-4-yl]propanoyl-CoA + an oxidized electron acceptor  (intracellular)
   Genes: MetaCyc_GI5B_102_MONOMER

239. MNXR22342_i, EC 1.1.1.145
   H(+) + NADPH + 3-[(3aS,4S,7aS)-7a-methyl-1,5-dioxo-octahydro-1H-inden-4-yl]propanoyl-CoA ⇌ 5-hydroxy-3-[(3aS,4S,5R,7aS)-7a-methyl-1,5-dioxo-octahydro-1H-inden-4-yl]propanoyl-CoA + NADP(+)  (intracellular)

240. MNXR24381_i, EC 1.3.1.-
   a (1'-hydroxy-3',5'-dioxo-2'-(3''-oxobutanoyl)cyclohexyl)-3,5-dioxohexanethioate-[PKS-acp] + NADPH ⇌ a (1',5'-dihydroxy-3'-oxo-2'-(3''-oxobutanoyl)cyclohexyl)-3,5-dioxohexanethioate-[PKS-acp] + NADP(+)  (intracellular)
   Genes: MetaCyc_GI5B_1158_MONOMER or MetaCyc_GI5B_1287_MONOMER or MetaCyc_GI5B_2831_MONOMER

241. RXN-14014
   (4S)-4-hydroxy-2,3,4,5-tetrahydro-(2S)-dipicolinate + NADPH + H(+) ⇌ (S)-2,3,4,5-tetrahydrodipicolinate(2-) + NADP(+) + H2O  (intracellular)
   Genes: MetaCyc_GI5B_970_MONOMER

242. squalene synthase, EC 2.5.1.21
   H(+) + 2 Farnesyl diphosphate + NADPH ⇌ 2 diphosphate(3-) + squalene + NADP(+)  (intracellular)
   Genes: MetaCyc_GI5B_2774_MONOMER or MetaCyc_GI5B_2775_MONOMER

243. MNXR32099_i, EC 1.3.1.54
   H(+) + NADPH + precorrin-6A ⇌ NADP(+) + precorrin-6B  (intracellular)

244. MNXR5632_i, EC 1.1.1.-, 1.1.1.42
   H(+) + oxalatosuccinate(3-) + NADPH ⇌ D-threo-isocitrate(3-) + NADP(+)  (intracellular)
   Genes: MetaCyc_GI5B_3193_MONOMER or MetaCyc_GI5B_3192_MONOMER

245. MNXR3069_i, EC 1.1.1.42
   D-threo-isocitrate(3-) + NADP(+) ⇌ CO(2) + 2-oxoglutarate + NADPH  (intracellular)
   Genes: MetaCyc_GI5B_3193_MONOMER or MetaCyc_GI5B_3192_MONOMER

246. MNXR61606_i, EC 2.6.1.57
   2-oxoglutarate + aromatic amino acid ⇌ L-glutamate + an aromatic oxo-acid  (intracellular)
   Genes: MetaCyc_GI5B_2060_MONOMER

247. MNXR62712_i, EC 2.6.1.-
   H(+) + 2-oxoglutarate + an aminated amine donor ⇌ L-glutamate + a deaminated amine donor  (intracellular)

248. MNXR63924_i, EC 2.4.1.-
   2 H(+) + diphosphate(3-) + AMP + glutamyl-queuosine at position 34 of a tRNAAsp ⇌ ATP + L-glutamate + queuosine at position 34 of a tRNAAsp  (intracellular)
   Genes: MetaCyc_GI5B_3847_MONOMER

249. MNXR19607_i, EC 1.2.4.2
   2 H(+) + a [2-oxoglutarate dehydrogenase E2 protein] N6-lipoyl-L-lysine + 2-oxoglutarate ⇌ a [2-oxoglutarate dehydrogenase E2 protein] N6-S-succinyldihydrolipoyl-L-lysine + CO(2)  (intracellular)
   Genes: MetaCyc_GI5B_939_MONOMER or MetaCyc_GI5B_1405_MONOMER or MetaCyc_GI5B_2843_MONOMER or MetaCyc_GI5B_2844_MONOMER or MetaCyc_GI5B_3315_MONOMER or MetaCyc_GI5B_3859_MONOMER or MetaCyc_GI5B_3863_MONOMER or MetaCyc_GI5B_2930_MONOMER

250. MNXR63852_i, EC 2.3.1.61
   H(+) + a [2-oxoglutarate dehydrogenase E2 protein] N6-dihydrolipoyl-L-lysine + succinyl-CoA ⇌ CoA + a [2-oxoglutarate dehydrogenase E2 protein] N6-S-succinyldihydrolipoyl-L-lysine  (intracellular)
   Genes: MetaCyc_GI5B_2929_MONOMER

251. MNXR61836_i, EC 2.3.1.37
   H(+) + glycine + succinyl-CoA ⇌ CoA + CO(2) + 5-aminolevulinate  (intracellular)
   Genes: MetaCyc_GI5B_2968_MONOMER

252. MNXR64038_i, EC 2.3.1.41
   a cis-docos-3-enoyl-[acp] + a malonyl-[acp] ⇌ a cis-delta5-3-oxo-C24:1-[acp] + CO(2) + holo-[acyl-carrier protein]  (intracellular)
   Genes: MetaCyc_GI5B_2073_MONOMER or MetaCyc_GI5B_2077_MONOMER or MetaCyc_GI5B_2431_MONOMER or MetaCyc_GI5B_4249_MONOMER or MetaCyc_GI5B_4264_MONOMER

253. MNXR64080_i, EC 1.1.1.100
   H(+) + a cis-delta5-3-oxo-C24:1-[acp] + NADPH ⇌ a cis-delta5-3-hydroxyC24:1-[acp] + NADP(+)  (intracellular)
   Genes: MetaCyc_GI5B_1660_MONOMER or MetaCyc_GI5B_2075_MONOMER or MetaCyc_GI5B_4267_MONOMER

254. MNXR3146_i, EC 1.1.1.86
   H(+) + (S)-2-hydroxy-2-ethyl-3-oxobutanoate + NADPH ⇌ (2R,3R)-2,3-dihydroxy-3-methylpentanoate + NADP(+)  (intracellular)
   Genes: MetaCyc_GI5B_3146_MONOMER

255. 5,6,7,8-tetrahydropteridine:NADP+ oxidoreductase, EC 1.5.1.34
   H(+) + 6,7-dihydropteridine + NADPH ⇌ 5,6,7,8-tetrahydropteridine + NADP(+)  (intracellular)
   Genes: MetaCyc_GI5B_1925_MONOMER

256. MNXR62701_i
   H(+) + NADPH + selenodiglutathione(2-) ⇌ H(+) + NADP(+) + glutathione + glutathioselenol(1-)  (intracellular)

257. MNXR62703_i
   H(+) + NADPH + glutathioselenol(1-) ⇌ NADP(+) + glutathione + hydrogen selenide  (intracellular)

258. MNXR63158_i, EC 2.5.1.18
   glutathione + 4-hydroxynon-2-enal ⇌ 4-hydroxy-2-nonenal-glutathione conjugate  (intracellular)
   Genes: MetaCyc_GI5B_844_MONOMER or MetaCyc_GI5B_1433_MONOMER or MetaCyc_GI5B_3364_MONOMER

259. MNXR61974_i, EC 2.5.1.18
   H(+) + 2,4-dinitrophenyl-S-glutathione + Cl(-) ⇌ 1-chloro-2,4-dinitrobenzene + glutathione  (intracellular)
   Genes: MetaCyc_GI5B_844_MONOMER or MetaCyc_GI5B_1433_MONOMER or MetaCyc_GI5B_3364_MONOMER

260. MNXR20437_i, EC 2.5.1.18
   glutathione + RX ⇌ HX + a glutathione-toxin conjugate  (intracellular)
   Genes: MetaCyc_GI5B_844_MONOMER or MetaCyc_GI5B_1433_MONOMER or MetaCyc_GI5B_3364_MONOMER

261. MNXR62674_i, EC 1.8.4.9
   3 H(+) + selenous acid + AMP + glutathione disulfide(2-) ⇌ 2 H(+) + adenosine 5'-phosphoselenate + 2 glutathione  (intracellular)

262. hydrogen:NADP+ oxidoreductase, EC 1.12.1.2, 1.12.1.3
   H(+) + NADPH ⇌ NADP(+) + H2  (intracellular)
   Genes: MetaCyc_GI5B_4050_MONOMER or MetaCyc_GI5B_4051_MONOMER

263. hydrogen:NAD+, ferredoxin oxidoreductase, EC 1.12.1.4
   5 H(+) + NADH(2-) + 2 reduced ferredoxin ⇌ 2 oxidized ferredoxin + NAD(+) + 2 H2  (intracellular)
   Genes: MetaCyc_GI5B_4050_MONOMER or MetaCyc_GI5B_4051_MONOMER

264. MNXR62675_i, EC 1.2.1.-
   H(+) + NADH(2-) + propanoyl-CoA ⇌ CoA + NAD(+) + propanal  (intracellular)
   Genes: MetaCyc_GI5B_3885_MONOMER